585528.6 (emmamglass/Gardnerella_Pangenome): Inositol phosphate metabolism
Organism: Gardnerella vaginalis ATCC 14018 = JCM 11026
3 reactions and 1 gene.
The model file names no subsystems; reactions are grouped by the subsystem or pathway that their identifiers have in BiGG, VMH, KEGG or MetaCyc, so a group may be only a fragment of its pathway.
Identifiers like gvg:HMPREF0421_20796 are KEGG genes, often of other species, which seem to stand in for this genome's matching genes.

reaction | equation | compartment | EC | gene rule | PMID
1D-myo-Inositol 1-phosphate phosphohydrolase | Inositol 1-phosphate + H2O => L-Inositol + Phosphate | cytosol | 3.1.3.25 | gvg:HMPREF0421_20796 | -
CDPdiacylglycerol:myo-inositol 3-phosphatidyltransferase | L-Inositol + CDP-diacylglycerol <=> 1-Phosphatidyl-myo-inositol + CMP + H+ | cytosol | 2.7.8.11 | - | -
1D-myo-Inositol 4-phosphate phosphohydrolase | Inositol 4-phosphate + H2O => Phosphate + L-Inositol | cytosol | 3.1.3.25 | gvg:HMPREF0421_20796 | -